Pathway: Fatty acid metabolism - kgo
KEGG pathway kgo01212
Organism: kgo
Genes are placed on KEGG's reference pathway by orthology. The organism may not use every step.
Class: Pathway map

Fatty acid biosynthesis, elongation (module M00083, complete in this genome)
Step 1: Acetyl-[acyl-carrier protein] + Malonyl-[acyl-carrier protein] => Acetoacetyl-[acp]. Acetyl-[acyl-carrier protein] + Malonyl-[acyl-carrier protein] <=> Acetoacetyl-[acp] + CO2 + Acyl-carrier protein (R04355, EC 2.3.1.179, 2.3.1.41). Catalysed by 3-oxoacyl-[acyl-carrier-protein] synthase I: CEW81_15625; 3-oxoacyl-[acyl-carrier-protein] synthase II: CEW81_14860.
Step 2: Acetoacetyl-[acp] => (3R)-3-Hydroxybutanoyl-[acyl-carrier protein]. (3R)-3-Hydroxybutanoyl-[acyl-carrier protein] + NADP+ <=> Acetoacetyl-[acp] + NADPH + H+ (R04533, EC 1.1.1.100). Catalysed by 3-oxoacyl-[acyl-carrier protein] reductase: fabG (CEW81_14870), CEW81_15510.
Step 3: (3R)-3-Hydroxybutanoyl-[acyl-carrier protein] => But-2-enoyl-[acyl-carrier protein]. (3R)-3-Hydroxybutanoyl-[acyl-carrier protein] <=> But-2-enoyl-[acyl-carrier protein] + H2O (R04428, EC 4.2.1.59). Catalysed by 3-hydroxyacyl-[acyl-carrier protein] dehydratase / trans-2-decenoyl-[acyl-carrier protein] isomerase: fabA (CEW81_15875); 3-hydroxyacyl-[acyl-carrier-protein] dehydratase: fabZ (CEW81_20135).
Step 4: But-2-enoyl-[acyl-carrier protein] => Butyryl-[acp]. Butyryl-[acp] + NAD+ <=> But-2-enoyl-[acyl-carrier protein] + NADH + H+ (R04429, EC 1.3.1.9). Catalysed by enoyl-[acyl-carrier protein] reductase / trans-2-enoyl-CoA reductase (NAD+): CEW81_24055.
Step 5: Butyryl-[acp] + Malonyl-[acyl-carrier protein] => 3-Oxohexanoyl-[acp]. Butyryl-[acp] + Malonyl-[acyl-carrier protein] <=> 3-Oxohexanoyl-[acp] + CO2 + Acyl-carrier protein (R04952, EC 2.3.1.179, 2.3.1.41). Catalysed by 3-oxoacyl-[acyl-carrier-protein] synthase I: CEW81_15625; 3-oxoacyl-[acyl-carrier-protein] synthase II: CEW81_14860.
Step 6: 3-Oxohexanoyl-[acp] => (3R)-3-Hydroxyhexanoyl-[acyl-carrier protein]. (3R)-3-Hydroxyhexanoyl-[acyl-carrier protein] + NADP+ <=> 3-Oxohexanoyl-[acp] + NADPH + H+ (R04953, EC 1.1.1.100). Catalysed by 3-oxoacyl-[acyl-carrier protein] reductase: fabG, CEW81_15510.
Step 7: (3R)-3-Hydroxyhexanoyl-[acyl-carrier protein] => trans-Hex-2-enoyl-[acp]. (3R)-3-Hydroxyhexanoyl-[acyl-carrier protein] <=> trans-Hex-2-enoyl-[acp] + H2O (R04954, EC 4.2.1.59). Catalysed by 3-hydroxyacyl-[acyl-carrier protein] dehydratase / trans-2-decenoyl-[acyl-carrier protein] isomerase: fabA; 3-hydroxyacyl-[acyl-carrier-protein] dehydratase: fabZ.
Step 8: trans-Hex-2-enoyl-[acp] => Hexanoyl-[acp]. Hexanoyl-[acp] + NAD+ <=> trans-Hex-2-enoyl-[acp] + NADH + H+ (R04955, EC 1.3.1.9). Catalysed by enoyl-[acyl-carrier protein] reductase / trans-2-enoyl-CoA reductase (NAD+): CEW81_24055.
Step 9: Hexanoyl-[acp] + Malonyl-[acyl-carrier protein] => 3-Oxooctanoyl-[acp]. Hexanoyl-[acp] + Malonyl-[acyl-carrier protein] <=> 3-Oxooctanoyl-[acp] + CO2 + Acyl-carrier protein (R04957, EC 2.3.1.179, 2.3.1.41). Catalysed by 3-oxoacyl-[acyl-carrier-protein] synthase I: CEW81_15625; 3-oxoacyl-[acyl-carrier-protein] synthase II: CEW81_14860.
Step 10: 3-Oxooctanoyl-[acp] => (3R)-3-Hydroxyoctanoyl-[acyl-carrier protein]. (3R)-3-Hydroxyoctanoyl-[acyl-carrier protein] + NADP+ <=> 3-Oxooctanoyl-[acp] + NADPH + H+ (R04536, EC 1.1.1.100). Catalysed by 3-oxoacyl-[acyl-carrier protein] reductase: fabG, CEW81_15510.
Step 11: (3R)-3-Hydroxyoctanoyl-[acyl-carrier protein] => trans-Oct-2-enoyl-[acp]. (3R)-3-Hydroxyoctanoyl-[acyl-carrier protein] <=> trans-Oct-2-enoyl-[acp] + H2O (R04537, EC 4.2.1.59). Catalysed by 3-hydroxyacyl-[acyl-carrier protein] dehydratase / trans-2-decenoyl-[acyl-carrier protein] isomerase: fabA; 3-hydroxyacyl-[acyl-carrier-protein] dehydratase: fabZ.
Step 12: trans-Oct-2-enoyl-[acp] => Octanoyl-[acp]. Octanoyl-[acp] + NAD+ <=> trans-Oct-2-enoyl-[acp] + NADH + H+ (R04958, EC 1.3.1.9). Catalysed by enoyl-[acyl-carrier protein] reductase / trans-2-enoyl-CoA reductase (NAD+): CEW81_24055.
Step 13: Octanoyl-[acp] + Malonyl-[acyl-carrier protein] => 3-Oxodecanoyl-[acp]. Octanoyl-[acp] + Malonyl-[acyl-carrier protein] <=> 3-Oxodecanoyl-[acp] + CO2 + Acyl-carrier protein (R04960, EC 2.3.1.179, 2.3.1.41). Catalysed by 3-oxoacyl-[acyl-carrier-protein] synthase I: CEW81_15625; 3-oxoacyl-[acyl-carrier-protein] synthase II: CEW81_14860.
Step 14: 3-Oxodecanoyl-[acp] => (3R)-3-Hydroxydecanoyl-[acyl-carrier protein]. (3R)-3-Hydroxydecanoyl-[acyl-carrier protein] + NADP+ <=> 3-Oxodecanoyl-[acp] + NADPH (R04534, EC 1.1.1.100). Catalysed by 3-oxoacyl-[acyl-carrier protein] reductase: fabG, CEW81_15510.
Step 15: (3R)-3-Hydroxydecanoyl-[acyl-carrier protein] => trans-Dec-2-enoyl-[acp]. (3R)-3-Hydroxydecanoyl-[acyl-carrier protein] <=> trans-Dec-2-enoyl-[acp] + H2O (R04535, EC 4.2.1.59). Catalysed by 3-hydroxyacyl-[acyl-carrier protein] dehydratase / trans-2-decenoyl-[acyl-carrier protein] isomerase: fabA; 3-hydroxyacyl-[acyl-carrier-protein] dehydratase: fabZ.
Step 16: trans-Dec-2-enoyl-[acp] => Decanoyl-[acp]. Decanoyl-[acp] + NAD+ <=> trans-Dec-2-enoyl-[acp] + NADH + H+ (R04961, EC 1.3.1.9). Catalysed by enoyl-[acyl-carrier protein] reductase / trans-2-enoyl-CoA reductase (NAD+): CEW81_24055.
Step 17: Decanoyl-[acp] + Malonyl-[acyl-carrier protein] => 3-Oxododecanoyl-[acp]. Decanoyl-[acp] + Malonyl-[acyl-carrier protein] <=> 3-Oxododecanoyl-[acp] + CO2 + Acyl-carrier protein (R04963, EC 2.3.1.179, 2.3.1.41). Catalysed by 3-oxoacyl-[acyl-carrier-protein] synthase I: CEW81_15625; 3-oxoacyl-[acyl-carrier-protein] synthase II: CEW81_14860.
Step 18: 3-Oxododecanoyl-[acp] => (3R)-3-Hydroxydodecanoyl-[acyl-carrier protein]. (3R)-3-Hydroxydodecanoyl-[acyl-carrier protein] + NADP+ <=> 3-Oxododecanoyl-[acp] + NADPH + H+ (R04964, EC 1.1.1.100). Catalysed by 3-oxoacyl-[acyl-carrier protein] reductase: fabG, CEW81_15510.
Step 19: (3R)-3-Hydroxydodecanoyl-[acyl-carrier protein] => trans-Dodec-2-enoyl-[acp]. (3R)-3-Hydroxydodecanoyl-[acyl-carrier protein] <=> trans-Dodec-2-enoyl-[acp] + H2O (R04965, EC 4.2.1.59). Catalysed by 3-hydroxyacyl-[acyl-carrier protein] dehydratase / trans-2-decenoyl-[acyl-carrier protein] isomerase: fabA; 3-hydroxyacyl-[acyl-carrier-protein] dehydratase: fabZ.
Step 20: trans-Dodec-2-enoyl-[acp] => Dodecanoyl-[acyl-carrier protein]. Dodecanoyl-[acyl-carrier protein] + NAD+ <=> trans-Dodec-2-enoyl-[acp] + NADH + H+ (R04724, EC 1.3.1.9). Catalysed by enoyl-[acyl-carrier protein] reductase / trans-2-enoyl-CoA reductase (NAD+): CEW81_24055.
Step 21: Dodecanoyl-[acyl-carrier protein] + Malonyl-[acyl-carrier protein] => 3-Oxotetradecanoyl-[acp]. Dodecanoyl-[acyl-carrier protein] + Malonyl-[acyl-carrier protein] <=> 3-Oxotetradecanoyl-[acp] + CO2 + Acyl-carrier protein (R04726, EC 2.3.1.179, 2.3.1.41). Catalysed by 3-oxoacyl-[acyl-carrier-protein] synthase I: CEW81_15625; 3-oxoacyl-[acyl-carrier-protein] synthase II: CEW81_14860.
Step 22: 3-Oxotetradecanoyl-[acp] => (3R)-3-Hydroxytetradecanoyl-[acyl-carrier protein]. (3R)-3-Hydroxytetradecanoyl-[acyl-carrier protein] + NADP+ <=> 3-Oxotetradecanoyl-[acp] + NADPH + H+ (R04566, EC 1.1.1.100). Catalysed by 3-oxoacyl-[acyl-carrier protein] reductase: fabG, CEW81_15510.
Step 23: (3R)-3-Hydroxytetradecanoyl-[acyl-carrier protein] => trans-Tetradec-2-enoyl-[acp]. (3R)-3-Hydroxytetradecanoyl-[acyl-carrier protein] <=> trans-Tetradec-2-enoyl-[acp] + H2O (R04568, EC 4.2.1.59). Catalysed by 3-hydroxyacyl-[acyl-carrier protein] dehydratase / trans-2-decenoyl-[acyl-carrier protein] isomerase: fabA; 3-hydroxyacyl-[acyl-carrier-protein] dehydratase: fabZ.
Step 24: trans-Tetradec-2-enoyl-[acp] => Tetradecanoyl-[acp]. Tetradecanoyl-[acp] + NAD+ <=> trans-Tetradec-2-enoyl-[acp] + NADH + H+ (R04966, EC 1.3.1.9). Catalysed by enoyl-[acyl-carrier protein] reductase / trans-2-enoyl-CoA reductase (NAD+): CEW81_24055.
Step 25: Tetradecanoyl-[acp] + Malonyl-[acyl-carrier protein] => 3-Oxohexadecanoyl-[acp]. Tetradecanoyl-[acp] + Malonyl-[acyl-carrier protein] <=> 3-Oxohexadecanoyl-[acp] + CO2 + Acyl-carrier protein (R04968, EC 2.3.1.179, 2.3.1.41). Catalysed by 3-oxoacyl-[acyl-carrier-protein] synthase I: CEW81_15625; 3-oxoacyl-[acyl-carrier-protein] synthase II: CEW81_14860.
Step 26: 3-Oxohexadecanoyl-[acp] => (3R)-3-Hydroxypalmitoyl-[acyl-carrier protein]. (3R)-3-Hydroxypalmitoyl-[acyl-carrier protein] + NADP+ <=> 3-Oxohexadecanoyl-[acp] + NADPH + H+ (R04543, EC 1.1.1.100). Catalysed by 3-oxoacyl-[acyl-carrier protein] reductase: fabG, CEW81_15510.
Step 27: (3R)-3-Hydroxypalmitoyl-[acyl-carrier protein] => trans-Hexadec-2-enoyl-[acp]. (3R)-3-Hydroxypalmitoyl-[acyl-carrier protein] <=> trans-Hexadec-2-enoyl-[acp] + H2O (R04544, EC 4.2.1.59). Catalysed by 3-hydroxyacyl-[acyl-carrier protein] dehydratase / trans-2-decenoyl-[acyl-carrier protein] isomerase: fabA; 3-hydroxyacyl-[acyl-carrier-protein] dehydratase: fabZ.
Step 28: trans-Hexadec-2-enoyl-[acp] => Hexadecanoyl-[acp]. Hexadecanoyl-[acp] + NAD+ <=> trans-Hexadec-2-enoyl-[acp] + NADH + H+ (R04969, EC 1.3.1.9). Catalysed by enoyl-[acyl-carrier protein] reductase / trans-2-enoyl-CoA reductase (NAD+): CEW81_24055.

Further reactions
* trans-Hexadec-2-enoyl-CoA <=> (S)-3-Hydroxyhexadecanoyl-CoA. (S)-3-Hydroxyhexadecanoyl-CoA <=> trans-Hexadec-2-enoyl-CoA + H2O (R04738, EC 4.2.1.17). Catalysed by enoyl-CoA hydratase: CEW81_12565; 3-hydroxyacyl-CoA dehydrogenase / enoyl-CoA hydratase / 3-hydroxybutyryl-CoA epimerase: fadJ (CEW81_07315).
* (S)-3-Hydroxyhexadecanoyl-CoA <=> 3-Oxopalmitoyl-CoA. (S)-3-Hydroxyhexadecanoyl-CoA + NAD+ <=> 3-Oxopalmitoyl-CoA + NADH + H+ (R04737, EC 1.1.1.35). Catalysed by 3-hydroxyacyl-CoA dehydrogenase / enoyl-CoA hydratase / 3-hydroxybutyryl-CoA epimerase: fadJ.
* trans-Tetradec-2-enoyl-CoA <=> (S)-3-Hydroxytetradecanoyl-CoA. (S)-3-Hydroxytetradecanoyl-CoA <=> trans-Tetradec-2-enoyl-CoA + H2O (R04740, EC 4.2.1.17). Catalysed by enoyl-CoA hydratase: CEW81_12565; 3-hydroxyacyl-CoA dehydrogenase / enoyl-CoA hydratase / 3-hydroxybutyryl-CoA epimerase: fadJ.
* (S)-3-Hydroxytetradecanoyl-CoA <=> 3-Oxotetradecanoyl-CoA. (S)-3-Hydroxytetradecanoyl-CoA + NAD+ <=> 3-Oxotetradecanoyl-CoA + NADH (R04739, EC 1.1.1.35). Catalysed by 3-hydroxyacyl-CoA dehydrogenase / enoyl-CoA hydratase / 3-hydroxybutyryl-CoA epimerase: fadJ.
* 2-trans-Dodecenoyl-CoA <=> (S)-3-Hydroxydodecanoyl-CoA. (S)-3-Hydroxydodecanoyl-CoA <=> 2-trans-Dodecenoyl-CoA + H2O (R04170, EC 4.2.1.17). Catalysed by enoyl-CoA hydratase: CEW81_12565; 3-hydroxyacyl-CoA dehydrogenase / enoyl-CoA hydratase / 3-hydroxybutyryl-CoA epimerase: fadJ.
* (S)-3-Hydroxydodecanoyl-CoA <=> 3-Oxododecanoyl-CoA. (S)-3-Hydroxydodecanoyl-CoA + NAD+ <=> 3-Oxododecanoyl-CoA + NADH + H+ (R04741, EC 1.1.1.35). Catalysed by 3-hydroxyacyl-CoA dehydrogenase / enoyl-CoA hydratase / 3-hydroxybutyryl-CoA epimerase: fadJ.
* trans-Dec-2-enoyl-CoA <=> (S)-Hydroxydecanoyl-CoA. (S)-Hydroxydecanoyl-CoA <=> trans-Dec-2-enoyl-CoA + H2O (R04744, EC 4.2.1.17). Catalysed by enoyl-CoA hydratase: CEW81_12565; 3-hydroxyacyl-CoA dehydrogenase / enoyl-CoA hydratase / 3-hydroxybutyryl-CoA epimerase: fadJ.
* trans-Oct-2-enoyl-CoA <=> (S)-3-Hydroxyoctanoyl-CoA. (S)-3-Hydroxyoctanoyl-CoA <=> trans-Oct-2-enoyl-CoA + H2O (R04746, EC 4.2.1.17). Catalysed by enoyl-CoA hydratase: CEW81_12565; 3-hydroxyacyl-CoA dehydrogenase / enoyl-CoA hydratase / 3-hydroxybutyryl-CoA epimerase: fadJ.
* (S)-3-Hydroxyoctanoyl-CoA <=> 3-Oxooctanoyl-CoA. (S)-3-Hydroxyoctanoyl-CoA + NAD+ <=> 3-Oxooctanoyl-CoA + NADH + H+ (R04745, EC 1.1.1.35). Catalysed by 3-hydroxyacyl-CoA dehydrogenase / enoyl-CoA hydratase / 3-hydroxybutyryl-CoA epimerase: fadJ.
* trans-Hex-2-enoyl-CoA <=> (S)-Hydroxyhexanoyl-CoA. (S)-Hydroxyhexanoyl-CoA <=> trans-Hex-2-enoyl-CoA + H2O (R04749, EC 4.2.1.17). Catalysed by enoyl-CoA hydratase: CEW81_12565; 3-hydroxyacyl-CoA dehydrogenase / enoyl-CoA hydratase / 3-hydroxybutyryl-CoA epimerase: fadJ.
* (S)-Hydroxyhexanoyl-CoA <=> 3-Oxohexanoyl-CoA. (S)-Hydroxyhexanoyl-CoA + NAD+ <=> 3-Oxohexanoyl-CoA + NADH + H+ (R04748, EC 1.1.1.35). Catalysed by 3-hydroxyacyl-CoA dehydrogenase / enoyl-CoA hydratase / 3-hydroxybutyryl-CoA epimerase: fadJ.
* Crotonoyl-CoA <=> (S)-3-Hydroxybutanoyl-CoA. (S)-3-Hydroxybutanoyl-CoA <=> Crotonoyl-CoA + H2O (R03026, EC 4.2.1.17). Catalysed by enoyl-CoA hydratase: CEW81_12565; 3-hydroxyacyl-CoA dehydrogenase / enoyl-CoA hydratase / 3-hydroxybutyryl-CoA epimerase: fadJ.
* (S)-3-Hydroxybutanoyl-CoA <=> Acetoacetyl-CoA. (S)-3-Hydroxybutanoyl-CoA + NAD+ <=> Acetoacetyl-CoA + NADH + H+ (R01975, EC 1.1.1.35). Catalysed by 3-hydroxyacyl-CoA dehydrogenase / enoyl-CoA hydratase / 3-hydroxybutyryl-CoA epimerase: fadJ.
* Acetyl-CoA => Malonyl-CoA. ATP + Acetyl-CoA + HCO3- <=> ADP + Orthophosphate + Malonyl-CoA (R00742, EC 6.4.1.2). Catalysed by acetyl-CoA carboxylase, biotin carboxylase subunit: accC (CEW81_02535); acetyl-CoA carboxylase carboxyl transferase subunit alpha: accA (CEW81_20100).
* Malonyl-CoA => Malonyl-[acyl-carrier protein]. Malonyl-CoA + Acyl-carrier protein <=> CoA + Malonyl-[acyl-carrier protein] (R01626, EC 2.3.1.39). Catalysed by [acyl-carrier-protein] S-malonyltransferase: fabD (CEW81_14875).
* Hexadecanoyl-[acp] => 3-Oxostearoyl-[acp]. Hexadecanoyl-[acp] + Malonyl-[acyl-carrier protein] <=> 3-Oxostearoyl-[acp] + Acyl-carrier protein + CO2 (R07762, EC 2.3.1.179, 2.3.1.41). Catalysed by 3-oxoacyl-[acyl-carrier-protein] synthase I: CEW81_15625; 3-oxoacyl-[acyl-carrier-protein] synthase II: CEW81_14860.
* 3-Oxostearoyl-[acp] => (3R)-3-Hydroxyoctadecanoyl-[acyl-carrier protein]. 3-Oxostearoyl-[acp] + NADPH + H+ <=> (3R)-3-Hydroxyoctadecanoyl-[acyl-carrier protein] + NADP+ (R07763, EC 1.1.1.100). Catalysed by 3-oxoacyl-[acyl-carrier protein] reductase: fabG, CEW81_15510.
* (3R)-3-Hydroxyoctadecanoyl-[acyl-carrier protein] => (2E)-Octadecenoyl-[acp]. (3R)-3-Hydroxyoctadecanoyl-[acyl-carrier protein] <=> (2E)-Octadecenoyl-[acp] + H2O (R07764, EC 2.3.1.-, 4.2.1.-). Catalysed by 3-hydroxyacyl-[acyl-carrier-protein] dehydratase: fabZ.

Modules complete in this genome
* Fatty acid biosynthesis, elongation (M00083)
